gapfilled_cpd00016_c0 (C-CoMP-STC/GEM-mit1002), a genome-scale metabolic model of an organism or community that the file does not name: subsystems with one or two reactions
The model file names no subsystems; reactions are grouped by the subsystem or pathway that their identifiers have in BiGG, VMH, KEGG or MetaCyc, so a group may be only a fragment of its pathway.

- H2O + Isochorismate → Pyruvate + 2,3-Dihydroxy-2,3-dihydrobenzoate in the cytosol. Isochorismate pyruvate-hydrolase (EC 3.3.2.1), encoded by 2469 or 2468.
Subsystem: Biosynthesis of siderophore group nonribosomal peptides

- Glycerol-3-phosphate + Ubiquinone-8 → Glycerone-phosphate + Ubiquinol-8 in the cytosol. sn-glycerol 3-phosphate:ubiquinone-8 oxidoreductase (EC 1.1.5.3, 1.1.99.5), encoded by 193.
- Glycerol-3-phosphate + 2-Demethylmenaquinone 8 → Glycerone-phosphate + 2-Demethylmenaquinol 8 in the cytosol. anaerobic glycerol-3-phosphate dehydrogenase (EC 1.1.5.3, 1.1.99.5), encoded by 193.
Subsystem: glycerol-3-phosphate to cytochrome bo oxidase electron transfer

- D-Arabinose5-phosphate ⇌ D-Ribulose5-phosphate in the cytosol. D-arabinose-5-phosphate aldose-ketose-isomerase (EC 5.3.1.13), encoded by 812.
Subsystem: superpathway of (Kdo)2-lipid A biosynthesis

- H2O + PPi → 2 Phosphate + H+ in the cytosol. diphosphate phosphohydrolase (EC 3.6.1.1), encoded by 163.
Subsystem: (aminomethyl)phosphonate degradation

- ATP + Acetate ⇌ ADP + Acetylphosphate in the cytosol. ATP:acetate phosphotransferase (EC 2.7.2.1, 2.7.2.15), encoded by 1420.
- Phosphate + Acetyl-CoA ⇌ CoA + Acetylphosphate in the cytosol. acetyl-CoA:phosphate acetyltransferase (EC 2.3.1.8), encoded by 1421.
Subsystem: Taurine and hypotaurine metabolism

- NAD + 2-Deoxy-D-gluconate ⇌ NADH + H+ + 3-Dehydro-2-deoxy-D-gluconate in the cytosol. 2-deoxy-D-gluconate 3-dehydrogenase (EC 1.1.1.125), encoded by 3196 or 2340.
Subsystem: 2-deoxy-D-glucose 6-phosphate degradation

- H2O + Lauroyl-CoA → CoA + H+ + ddca in the cytosol. lauroyl-CoA hydrolase (EC 3.1.2.2), encoded by 1938.
Subsystem: sporopollenin precursors biosynthesis

- L-Glutamate + L-3-Cyanoalanine ⇌ H2O + gamma-Glutamyl-beta-cyanoalanine in the cytosol. (5-Glutamyl)-peptide:amino-acid 5-glutamyltransferase (EC 2.3.2.2), encoded by 521 or 1529 or 2173 or 402.
Subsystem: Cyanoamino acid metabolism

- Pyruvate + L-Aspartate4-semialdehyde → 2 H2O + H+ + Dihydrodipicolinate in the cytosol. L-Aspartate-4-semialdehyde hydro-lyase (adding pyruvate and cyclizing) (EC 4.2.1.52), encoded by 2122.
Subsystem: L-lysine biosynthesis I

- Glycerol [cytosol] ⇌ Glycerol [extracellular]. glycerol transport in/out via diffusion reversible, encoded by 3158.
Subsystem: glycerol degradation I

- Glycerol-3-phosphate + strcoa → CoA + 1-octadecanoyl-sn-glycerol 3-phosphate in the cytosol. acyl-CoA:sn-glycerol-3-phosphate 1-O-acyltransferase (EC 2.3.1.15), encoded by 3918.
Subsystem: superpathway of phospholipid biosynthesis I (bacteria)

- H2O + Benzamide → NH3 + Benzoate in the cytosol. Acylamide aminohydrolase (EC 3.5.1.4), encoded by 3639.
- H2O + 4-Nitrophenyl phosphate → Phosphate + PNP in the cytosol. 4-Nitrophenyl phosphate phosphohydrolase (EC 3.1.3.1, 3.1.3.2, 3.1.3.41), encoded by 2338 or 2948 or 2731.
Subsystem: Aminobenzoate degradation

- D-Glucose [extracellular] + H+ [extracellular] ⇌ D-Glucose [cytosol] + H+ [cytosol]. D-glucose transport in via proton symport, encoded by 3049.
Subsystem: 1,3-propanediol biosynthesis (engineered)

- NADPH + Acrylyl-CoA ⇌ NADP + Propionyl-CoA in the cytosol. propanoyl-CoA:NADP+ 2-oxidoreductase (EC 1.3.1.-, 1.3.1.84), encoded by 2424.
- Fumarate + FADH2 → FAD + Succinate + H+ in the cytosol. Succinate:(acceptor) oxidoreductase (EC 1.3.99.1), encoded by 1866 or 1865.
Subsystem: Carbon fixation pathways in prokaryotes

- O2 + H2O2 → 2 H+ + 2 O2- in the cytosol. Superoxide:superoxide oxidoreductase (EC 1.15.1.1), encoded by 2966 or 1199.
Subsystem: superoxide radicals degradation

- ATP + H2CO3 + Geranoyl-CoA → ADP + Phosphate + H+ + Isohexenyl-glutaconyl-CoA in the cytosol. Geranoyl-CoA:carbon-dioxide ligase (ADP-forming) (EC 6.4.1.5), encoded by 753.
- 3-Hydroxy-3-(4-methylpent-3-en-1-yl)glutaryl-CoA ⇌ Acetate + 7-Methyl-3-oxo-6-octenoyl-CoA in the cytosol. 3-hydroxy-3-(4-methylpent-3-en-1-yl)glutaryl-CoA acetate-lyase (7-methyl-3-oxooct-6-enoyl-CoA-forming) (EC 4.1.3.26, 4.1.3.4), encoded by 1601.
Subsystem: Geraniol degradation

- ATP + L-Proline + tRNA(Pro) → PPi + AMP + 2 H+ + L-Prolyl-tRNA(Pro) in the cytosol. L-Proline:tRNA(Pro) ligase (AMP-forming) (EC 6.1.1.15), encoded by 2674.
Subsystem: Aminoacyl-tRNA biosynthesis

- Isopentenyldiphosphate + Farnesyldiphosphate → PPi + H+ + trans,trans,cis-Geranylgeranyl diphosphate in the cytosol. Farnesyl diphosphate:Isopentenyl diphosphate farnesyl cistransferase (EC 2.5.1.-), encoded by 982.
Subsystem: rubber biosynthesis

- Phosphoenolpyruvate + Glycerone ⇌ Pyruvate + Glycerone-phosphate in the cytosol. Phosphoenolpyruvate:glycerone phosphotransferase (EC 2.7.1.121), encoded by 803.
Subsystem: glycerol degradation V

- ATP + L-Alanine + UDP-MurNAc → ADP + Phosphate + H+ + UDP-N-acetylmuramoyl-L-alanine in the cytosol. UDP-N-acetylmuramate:L-alanine ligase (ADP-forming) (EC 6.3.2.8), encoded by 2921.
- ATP + D-Glutamate + UDP-N-acetylmuramoyl-L-alanine → ADP + Phosphate + H+ + UDP-N-acetylmuramoyl-L-alanyl-D-glutamate in the cytosol. UDP-N-acetylmuramoyl-L-alanine:D-glutamate ligase(ADP-forming) (EC 6.3.2.9), encoded by 2924.
Subsystem: D-Glutamine and D-glutamate metabolism

- NADP + S-(Hydroxymethyl)glutathione ⇌ NADPH + H+ + S-Formylglutathione in the cytosol. S-(hydroxymethyl)glutathione:NADP+ oxidoreductase (EC 1.1.1.284), encoded by 2985.
Subsystem: formaldehyde oxidation II (glutathione-dependent)

- NAD + 6-Phospho-D-gluconate → NADH + CO2 + D-Ribulose5-phosphate in the cytosol. rxn11040 (EC 1.1.1.343, 1.1.1.44), encoded by 2314.
Subsystem: heterolactic fermentation

- ADP [cytosol] + Phosphate [cytosol] + 4 H+ [extracellular] ⇌ H2O [cytosol] + ATP [cytosol] + 3 H+ [cytosol]. F(1)-ATPase (EC 3.6.3.14, 7.1.2.2), encoded by 3996 or 3997 or 3998 or (3995 and 3992 and 3999 and 3993 and 3991 and 3994).
Subsystem: ATP biosynthesis

- S-Adenosyl-L-methionine + UroporphyrinogenIII ⇌ S-Adenosyl-homocysteine + H+ + Precorrin 1 in the cytosol. S-adenosyl-L-methionine:uroporphyrinogen-III C-methyltransferase (EC 2.1.1.107), encoded by 645 or 682.
- S-Adenosyl-L-methionine + Precorrin 1 ⇌ S-Adenosyl-homocysteine + Precorrin 2 in the cytosol. S-adenosyl-L-methionine:precorrin-1 C-methyltransferase (EC 2.1.1.107), encoded by 645 or 682.
Subsystem: adenosylcobalamin biosynthesis II (aerobic)

- D-Lactate + Ubiquinone-8 → Pyruvate + Ubiquinol-8 in the cytosol. D-lactate dehydrogenase (EC 1.1.-.-, 1.1.2.4, 1.1.5.-), encoded by 3222 or 1895 or 2582.
Subsystem: superpathway of methylglyoxal degradation

- NADH + H+ + Ubiquinone-8 → NAD + Ubiquinol-8 in the cytosol. dihydronicotinamide adenine dinucleotide-coenzyme Q reductase (EC 1.6.5.2, 1.6.5.3, 1.6.5.9), encoded by 1625 or 3770 or 2250 or 3764.
- Succinate + Ubiquinone-8 ⇌ Fumarate + Ubiquinol-8 in the cytosol. fumarate reductase complex (i.e. FRD, involved in anaerobic respiration, repressed in aerobic respiration) (EC 1.3.5.1, 1.3.99.1), encoded by (1866 and 1865) or 1868 or 1867.
Subsystem: aerobic respiration I (cytochrome c)

- H2O + strcoa → CoA + H+ + ocdca in the cytosol. Stearoyl-CoA hydrolase (EC 3.1.2.2), encoded by 1938.
Subsystem: Biosynthesis of unsaturated fatty acids

- Isopentenyldiphosphate + Geranylgeranyl diphosphate → PPi + H+ + pendp in the cytosol. geranylgeranyl-diphosphate:isopentenyl-diphosphate transtransferase (EC 2.5.1.81), encoded by 559.
Subsystem: ophiobolin F biosynthesis

- UDP-N-acetylglucosamine + Undecaprenylphosphate ⇌ UMP + Undecaprenyl diphospho N-acetyl-glucosamine in the cytosol. UDP-N-acetyl-D-glucosamine:undecaprenyl-phosphate N-acetyl-D-glucosamine phosphotransferase (EC 2.7.8.33), encoded by 953.
Subsystem: enterobacterial common antigen biosynthesis

- NADP + Hg ⇌ NADPH + H+ + Hg2+ in the cytosol. Hg:NADP+ oxidoreductase (EC 1.16.1.1), encoded by 1976.
Subsystem: phenylmercury acetate degradation

- ATP + CoA + ocdca → PPi + AMP + H+ + strcoa in the cytosol. acyl-coenzyme A ligase (EC 6.2.1.3), encoded by 2502 or 3251 or 2279 or 2454 or 744 or 2455 or 781.
- ATP + CoA + Myristic acid → PPi + AMP + H+ + Myristoyl-CoA in the cytosol. acyl-coenzyme A ligase (EC 6.2.1.3), encoded by 2502 or 3251 or 2279 or 2454 or 744 or 2455 or 781.
Subsystem: long-chain fatty acid activation

- FADH2 + Methacrylyl-CoA → FAD + H+ + Isobutyryl-CoA in the cytosol. isobutyryl-CoA dehydrogenase (EC 1.3.8.-), encoded by 1899.
Subsystem: L-valine degradation I

- H2O + Acrylamide → NH3 + Acrylate in the cytosol. AMID5 (EC 3.5.1.4), encoded by 3639.
Subsystem: Styrene degradation

- S-Dihydroorotate + Ubiquinone-8 → Orotate + Ubiquinol-8 in the cytosol. (S)-dihydroorotate:quinone oxidoreductase (EC 1.3.3.1, 1.3.5.2), encoded by 1954.
Subsystem: superpathway of histidine, purine, and pyrimidine biosynthesis

- ATP + Decanoate + ACP → PPi + AMP + H+ + Decanoyl-ACP in the cytosol. acyl-[acyl-carrier-protein] synthetase  (n-C10:0) (EC 6.2.1.20), encoded by 1665.
Subsystem: 9-decynoate biosynthesis

- ATP + Sedoheptulose7-phosphate → ADP + H+ + Sedoheptulose 1,7-bisphosphate in the cytosol. ATP:Sedoheptulose 7-phosphate 1-phosphotransferase (EC 2.7.1.11), encoded by 1912.
Subsystem: sedoheptulose bisphosphate bypass

- NADP + D-glucose-6-phosphate ⇌ NADPH + H+ + 6-phospho-D-glucono-1-5-lactone in the cytosol. D-glucose-6-phosphate:NADP+ 1-oxidoreductase (EC 1.1.1.363, 1.1.1.49), encoded by 2324.
Subsystem: pentose phosphate pathway (oxidative branch) I

- ATP + CoA + Propionate → PPi + AMP + H+ + Propionyl-CoA in the cytosol. Propanoate:CoA ligase (AMP-forming) (EC 6.2.1.1, 6.2.1.17), encoded by 1410.
Subsystem: beta-alanine biosynthesis II

- alpha-L-Rhamnose ⇌ beta-L-Rhamnose in the cytosol. RXN0-5306 (EC 5.1.3.-, 5.1.3.32), encoded by 3202.
Subsystem: superpathway of fucose and rhamnose degradation

- 2 H+ + 4-Amino-2-methyl-5-diphosphomethylpyrimidine + (2R,5Z)-4-methyl-5-[2-(phosphonatooxy)ethylidene]-2,5-dihydro-1,3-thiazole-2-carboxylate → CO2 + PPi + Thiamine phosphate in the cytosol. thiamin phosphate synthase (EC 2.5.1.3), encoded by 91.
Subsystem: thiamine diphosphate biosynthesis I (E. coli)

- PPi + Adenylated-ThiS-Proteins → ATP + C-terminal Gly-Gly residue in the cytosol. ATP:[ThiS] adenylyltransferase (EC 2.7.7.73, 2.7.7.M15), encoded by 90.
- 2 H2O + H+ + (2R,5Z)-4-methyl-5-[2-(phosphonatooxy)ethylidene]-2,5-dihydro-1,3-thiazole-2-carboxylate + C-terminal Gly-Gly residue → 1-deoxy-D-xylulose5-phosphate + Iminoglycine + C-terminal Gly-NH-CH(2)-C(O)SH residue in the cytosol. thiazole synthase (EC 2.8.1.10), encoded by 88.
Subsystem: thiazole biosynthesis II (aerobic bacteria)

- H+ + Molybdopterin + Mo-molybdopterin ⇌ H2O + bis(molybdenum cofactor) in the cytosol. rxn41683_c0, encoded by 1642.
- 2 GTP + bis(molybdenum cofactor) ⇌ 2 PPi + bis(guanylyl molybdopterin) cofactor in the cytosol. rxn44539_c0 (EC 2.7.7.77), encoded by 1642.
Subsystem: bis(guanylyl molybdenum cofactor) biosynthesis

- CTP + Mo-molybdopterin ⇌ PPi + MCD in the cytosol. molybdenum cofactor cytidylyltransferase (EC 2.7.7.76), encoded by 2149.
Subsystem: cytidylyl molybdenum cofactor biosynthesis

- FMNH2 + DMAP ⇌ Phosphate + 3,3,4,5-tetramethyl-7-[(2S,3S,4R)-2,3,4-trihydroxy-5-(phosphonatooxy)pentyl]-2,3-dihydro-1H,7H-naphtho[1,8-fg]pteridine-9,11(8H,10H)-dione in the cytosol. rxn46694_c0 (EC 2.5.1.129), encoded by 160.
Subsystem: prenylated FMNH2 biosynthesis

- L-Lysine + 8-Amino-7-oxononanoate ⇌ 7-8-Diaminononanoate + Allysine in the cytosol. L-lysine:8-amino-7-oxononanoate aminotransferase (EC 2.6.1.105), encoded by 1334.
Subsystem: biotin biosynthesis II

- NADPH + S-Adenosyl-L-methionine + L-Tyrosine ⇌ NADP + L-Methionine + p-Cresol + 5'-Deoxyadenosine + Iminoglycine in the cytosol. rxn42709_c0 (EC 4.1.99.19), encoded by 87.
Subsystem: thiazole biosynthesis I (facultative anaerobic bacteria)

- GTP + Mo-molybdopterin ⇌ PPi + MGD in the cytosol. MobA (EC 2.7.7.77), encoded by 1642.
Subsystem: guanylyl molybdenum cofactor biosynthesis

- NAD + CoA + Pyruvate → NADH + CO2 + Acetyl-CoA in the cytosol. pyruvate:NAD+ 2-oxidoreductase (CoA-acetylating) (EC 1.2.1.-, 1.2.1.M10, 1.2.4.1), encoded by 2898 or 2899 or 2900.
Subsystem: pyruvate fermentation to acetate and lactate I

- H2O + 1-Hydroxy-2-methyl-2-butenyl 4-diphosphate + Oxidized-flavodoxins ⇌ 2 H+ + 2-C-methyl-D-erythritol2-4-cyclodiphosphate + Reduced-flavodoxins in the cytosol. rxn43581_c0 (EC 1.17.7.3), encoded by 2690.
Subsystem: methylerythritol phosphate pathway I

- Octanoyl-ACP + Gcv-H ⇌ H+ + ACP + N(6)-octanoyl-L-lysine residue in the cytosol. octanoyl:GcvH transferase (EC 2.3.1.181), encoded by 1769.
Subsystem: lipoate biosynthesis and incorporation III (Bacillus)

- Phosphate + Maltotetraose → Glucose-1-phosphate + Amylotriose in the cytosol. maltodextrin phosphorylase (EC 2.4.1.1), encoded by 1473.
Subsystem: glycogen degradation I

- H2O2 + 2-Oxo-6-aminocaproate → H2O + CO2 + 5-Aminopentanoate in the cytosol. RXN-8243, no gene assigned.
Subsystem: L-lysine degradation VII

- H2O + NAD + L-Lysine ⇌ NADH + NH3 + H+ + Allysine in the cytosol. L-Lysine:NAD+ 6-oxidoreductase (deaminating) (EC 1.4.1.18), no gene assigned.
Subsystem: Tropane, piperidine and pyridine alkaloid biosynthesis

- H2O + N-Formimino-L-glutamate ⇌ NH3 + N-formyl-L-glutamate in the cytosol. N-formimidoyl-L-glutamate iminohydrolase (EC 3.5.3.13), no gene assigned.
- H2O + N-formyl-L-glutamate ⇌ L-Glutamate + Formate in the cytosol. beta-citryl-L-glutamate hydrolase (EC 3.5.1.68), no gene assigned.
Subsystem: L-histidine degradation II

- H2O + NAD + Benzaldehyde ⇌ NADH + 2 H+ + Benzoate in the cytosol. Benzaldehyde:NAD+ oxidoreductase (EC 1.2.1.28, 1.2.1.29), no gene assigned.
Subsystem: Toluene degradation

- Phosphate + Thymidine ⇌ Thymine + deoxyribose 1-phosphate in the cytosol. thymidine-orthophosphate deoxyribosyltransferase (EC 2.4.2.4), no gene assigned.
Subsystem: pyrimidine deoxyribonucleosides degradation

- Muconolactone ⇌ 3-oxoadipate-enol-lactone in the cytosol. 5-oxo-2,5-dihydrofuran-2-acetate delta3-delat2-isomerase (EC 5.3.3.4), no gene assigned.
- Muconolactone ⇌ H+ + cis,cis-Muconate in the cytosol. 2,5-Dihydro-5-oxofuran-2-acetate lyase (decyclizing) (EC 5.5.1.1), no gene assigned.
Subsystem: catechol degradation to beta-ketoadipate

- H2O + O2 + gamma-glutamyl-putrescine ⇌ NH3 + H2O2 + gamma-glutamyl-gamma-butyraldehyde in the cytosol. gamma glutamyl putrescine oxidase, no gene assigned.
Subsystem: superpathway of L-arginine, putrescine, and 4-aminobutanoate degradation

- NADP + 2-keto-3-deoxygluconate ⇌ NADPH + H+ + (4S,5S)-4,5-Dihydroxy-2,6-dioxohexanoate in the cytosol. 2-Dehydro-3-deoxy-D-gluconate:NADP+ 6-oxidoreductase (EC 1.1.1.126), no gene assigned.
Subsystem: alginate degradation

- Succinate + Propionyl-CoA ⇌ Succinyl-CoA + Propionate in the cytosol. Propanoyl-CoA: succinate CoA-transferase (EC 2.8.3.-), no gene assigned.
Subsystem: pyruvate fermentation to propanoate I

- H2O + D-Xylono-1,4-lactone ⇌ H+ + (2R,3S,4R)-2,3,4,5-tetrahydroxypentanoate in the cytosol. xylono-1,4-lactonase (EC 3.1.1.68), no gene assigned.
Subsystem: superpathway of pentose and pentitol degradation

- L-Glutamine + ribose-5-phosphate + Glyceraldehyde3-phosphate → 3 H2O + Phosphate + Pyridoxal phosphate + L-Glutamate + H+ in the cytosol. pyridoxal 5'-phosphate synthase (glutamine hydrolyzing) (EC 4.3.3.6), no gene assigned.
Subsystem: pyridoxal 5'-phosphate biosynthesis II